adenosine nucleotides degradation II in an organism or community that the file does not name
Subsystem of Faecimonas_gallistercoris_corn_gapFilled_adapted (ParkinsonLab/Chicken_microbiome), a genome-scale metabolic model of an organism or community that the file does not name. It holds 3 reactions and 1 gene.

reaction | equation | compartment | EC | gene rule | PMID
rxn01446_c0: Deoxyguanosine:orthophosphate ribosyltransferase | Phosphate + Deoxyguanosine <-> deoxyribose-1-phosphate + Guanine | cytosol | 2.4.2.2, 2.4.2.4 | k141_353_3264_4442 | -
rxn01799_c0: deoxyuridine:orthophosphate 2-deoxy-D-ribosyltransferase | Phosphate + Deoxyuridine <-> Uracil + deoxyribose-1-phosphate | cytosol | 2.4.2.2, 2.4.2.4 | k141_353_3264_4442 | -
rxn01985_c0: Deoxyinosine:orthophosphate ribosyltransferase | Phosphate + Deoxyinosine <-> deoxyribose-1-phosphate + HYXN | cytosol | 2.4.2.2, 2.4.2.4 | k141_353_3264_4442 | -